Cardiolipin Biosynthesis CL(18:0/18:1(9Z)/18:0/20:5(5Z,8Z,11Z,14Z,17Z)) (SMP0212516)

Organism: Homo sapiens
Category: Metabolite Pathway / Metabolic

Description:
Cardiolipin (CL) is an important component of the inner mitochondrial membrane where it constitutes about 20% of the total lipid composition. It is essential for the optimal function of numerous enzymes that are involved in mitochondrial energy metabolism (Wikipedia). Cardiolipin biosynthesis occurs mainly in the mitochondria, but there also exists an alternative synthesis route for CDP-diacylglycerol that takes place in the endoplasmic reticulum. This second route may supplement this pathway. All membrane-localized enzymes are coloured dark green in the image. First, dihydroxyacetone phosphate (or glycerone phosphate) from glycolysis is used by the cytosolic enzyme glycerol-3-phosphate dehydrogenase [NAD(+)] to synthesize sn-glycerol 3-phosphate. Second, the mitochondrial outer membrane enzyme glycerol-3-phosphate acyltransferase esterifies an acyl-group to the sn-1 position of sn-glycerol 3-phosphate to form 1-acyl-sn-glycerol 3-phosphate (lysophosphatidic acid or LPA). Third, the enzyme 1-acyl-sn-glycerol-3-phosphate acyltransferase converts LPA into phosphatidic acid (PA or 1,2-diacyl-sn-glycerol 3-phosphate) by esterifying an acyl-group to the sn-2 position of the glycerol backbone. PA is then transferred to the inner mitochondrial membrane to continue cardiolipin synthesis. Fourth, magnesium-dependent phosphatidate cytidylyltransferase catalyzes the conversion of PA into CDP-diacylglycerol. Fifth, CDP-diacylglycerol--glycerol-3-phosphate 3-phosphatidyltransferase synthesizes phosphatidylglycerophosphate (PGP). Sixth, phosphatidylglycerophosphatase and protein-tyrosine phosphatase dephosphorylates PGP to form phosphatidylglycerol (PG). Last, cardiolipin synthase catalyzes the synthesis of cardiolipin by transferring a phosphatidyl group from a second CDP-diacylglycerol to PG. It requires a divalent metal cation cofactor.

Reactions among these elements:
1. Dihydroxyacetone phosphate + NADH => Glycerol 3-phosphate + NAD; catalysed by Glycerol-3-phosphate dehydrogenase [NAD(+)], cytoplasmic (GPD1)
2. LysoPA(18:0/0:0) + Oleoyl-CoA => PA(18:0/18:1(9Z)) + Coenzyme A; catalysed by 1-Acyl-sn-glycerol-3-phosphate acyltransferase epsilon (AGPAT5)
3. Cytidine triphosphate + PA(18:0/18:1(9Z)) => Pyrophosphate + CDP-DG(18:0/18:1(9Z)); catalysed by Phosphatidate cytidylyltransferase 2 (CDS2)
4. CDP-DG(18:0/18:1(9Z)) + Glycerol 3-phosphate => PGP(18:0/18:1(9Z)) + Cytidine monophosphate; catalysed by CDP-diacylglycerol--glycerol-3-phosphate 3-phosphatidyltransferase, mitochondrial (PGS1)

Proteins:
Glycerol-3-phosphate dehydrogenase [NAD(+)], cytoplasmic (GPD1, P21695); 1-Acyl-sn-glycerol-3-phosphate acyltransferase epsilon (AGPAT5, Q9NUQ2); Phosphatidate cytidylyltransferase 2 (CDS2, O95674); CDP-diacylglycerol--glycerol-3-phosphate 3-phosphatidyltransferase, mitochondrial (PGS1, Q32NB8); Phosphatidylglycerophosphatase and protein-tyrosine phosphatase 1 (PTPMT1, Q8WUK0); Cardiolipin synthase (CRLS1, Q9UJA2); Glycerol-3-phosphate acyltransferase

Genes in the diagram:
GPAM

Metabolites:
CDP-DG(18:0/18:1(9Z)); CDP-DG(18:0/20:5(5Z,8Z,11Z,14Z,17Z)); Coenzyme A; Cytidine monophosphate; Cytidine triphosphate; Dihydroxyacetone phosphate; Glycerol 3-phosphate; Heptadecanoyl-CoA; Hydrogen Ion; LysoPA(18:0/0:0); NAD; NADH; Oleoyl-CoA; PA(18:0/18:1(9Z)); PG(16:0/16:0); PGP(18:0/18:1(9Z)); Phosphate; Pyrophosphate; Water

References:
PMID 16678169, PMID 21173190, PMID 22409430, PMID 16460752, PMID 24549054, PMID 7772607, PMID 14702039, PMID 17974005